Tryptophan metabolism - Allobosea sp. NBC_00550
KEGG pathway bow00380
Organism: Allobosea sp. NBC_00550 (Prokaryotes > Bacteria > Alphaproteobacteria > Allobosea)
Projected from a reference pathway through KEGG orthologs, so not all of it need apply to this organism.
Only part of this genome's gene assignments is listed here.
Class: Metabolism > Amino acid metabolism

Reactions
- L-Tryptophan => L-Formylkynurenine. L-Tryptophan + Oxygen <=> L-Formylkynurenine (R00678, EC 1.13.11.11). Catalysed by tryptophan 2,3-dioxygenase: kynA (NWE53_10815).
- L-Formylkynurenine => L-Kynurenine. L-Formylkynurenine + H2O <=> Formate + L-Kynurenine (R01959, EC 3.5.1.9). Catalysed by arylformamidase: NWE53_04370.
- 3-Hydroxyanthranilate => Cinnavalininate. 2 3-Hydroxyanthranilate + 4 Oxygen <=> Cinnavalininate + 2 Superoxide + 2 Hydrogen peroxide + 2 H+ (R02670, EC 1.11.1.6). Catalysed by catalase: katA (NWE53_25265), NWE53_29585.
- (Indol-3-yl)acetamide => Indole-3-acetate. (Indol-3-yl)acetamide + H2O <=> Indole-3-acetate + Ammonia (R03096, EC 3.5.1.4). Catalysed by amidase: NWE53_16780, NWE53_16910.
- 3-Indoleacetonitrile => (Indol-3-yl)acetamide. (Indol-3-yl)acetamide <=> 3-Indoleacetonitrile + H2O (R04020, EC 4.2.1.84). Catalysed by nitrile hydratase subunit alpha: nthA (NWE53_16915); nitrile hydratase subunit beta: nthB (NWE53_16920).
- Formylanthranilate => Anthranilate. Formylanthranilate + H2O <=> Formate + Anthranilate (R00988, EC 3.5.1.9). Catalysed by arylformamidase: NWE53_04370.
- 3-Hydroxykynurenamine => 4,8-Dihydroxyquinoline. 3-Hydroxykynurenamine + Oxygen <=> 4,8-Dihydroxyquinoline + Ammonia + Hydrogen peroxide (R04907, EC 1.4.3.4). Catalysed by monoamine oxidase: NWE53_08865.
- 2-Oxoadipate => Glutaryl-CoA. 2-Oxoadipate + CoA + NAD+ <=> Glutaryl-CoA + CO2 + NADH + H+ (R01933, EC 1.2.1.-). Catalysed by dihydrolipoyl dehydrogenase: lpdA (NWE53_05970), lpdA (NWE53_14010), lpdA (NWE53_23030); 2-oxoglutarate dehydrogenase E2 component (dihydrolipoamide succinyltransferase): odhB (NWE53_14030).
- Crotonoyl-CoA => (S)-3-Hydroxybutanoyl-CoA. (S)-3-Hydroxybutanoyl-CoA <=> Crotonoyl-CoA + H2O (R03026, EC 4.2.1.17). Catalysed by 3-hydroxyacyl-CoA dehydrogenase / enoyl-CoA hydratase / 3-hydroxybutyryl-CoA epimerase: NWE53_25885.
- (S)-3-Hydroxybutanoyl-CoA => Acetoacetyl-CoA. (S)-3-Hydroxybutanoyl-CoA + NAD+ <=> Acetoacetyl-CoA + NADH + H+ (R01975, EC 1.1.1.35). Catalysed by 3-hydroxyacyl-CoA dehydrogenase / enoyl-CoA hydratase / 3-hydroxybutyryl-CoA epimerase: NWE53_25885.
- 5-Hydroxy-N-formylkynurenine => 5-Hydroxykynurenine. 5-Hydroxy-N-formylkynurenine + H2O <=> 5-Hydroxykynurenine + Formate (R04911, EC 3.5.1.9). Catalysed by arylformamidase: NWE53_04370.
- 5-Hydroxykynurenamine => 4,6-Dihydroxyquinoline. 5-Hydroxykynurenamine + H2O + Oxygen <=> 4,6-Dihydroxyquinoline + Ammonia + Hydrogen peroxide + H2O (R04908, EC 1.4.3.4). Catalysed by monoamine oxidase: NWE53_08865.
- Serotonin => 5-Hydroxyindoleacetaldehyde. Serotonin + H2O + Oxygen <=> 5-Hydroxyindoleacetaldehyde + Ammonia + Hydrogen peroxide (R02908, EC 1.4.3.4). Catalysed by monoamine oxidase: NWE53_08865.
- Tryptamine => Indole-3-acetaldehyde. Tryptamine + H2O + Oxygen <=> Indole-3-acetaldehyde + Ammonia + Hydrogen peroxide (R02173, EC 1.4.3.4). Catalysed by monoamine oxidase: NWE53_08865.
